A KEGG organism pathway
Organism: Devosia sp. I507 (Prokaryotes > Bacteria > Alphaproteobacteria > Devosia)
Derived from the reference map by orthology, which does not show that the pathway is active here.

Genes:
C4375_15485: NADP-dependent isocitrate dehydrogenase [K00031; EC 1.1.1.42]
C4375_10135: dicarboxylate--CoA ligase PimA [K01897; EC 6.2.1.3]
C4375_10590: catalase [K03781; EC 1.11.1.6]
C4375_00950: superoxide dismutase [K04564; EC 1.15.1.1]
C4375_01490: superoxide dismutase [K04564; EC 1.15.1.1]

This pathway is Peroxisome - Devosia sp. I507.
KEGG pathway dei04146
Class: Cellular Processes > Transport and catabolism
